One subsystem of blankName (saracardoso/Metabolic_Models), a genome-scale metabolic model of Homo sapiens: 75 reactions and 53 genes.

- H+ + linolenoyl-CoA + NADPH + O2 -> (6Z,9Z,12Z,15Z)-octadecatetraenoyl-CoA + 2 H2O + NADP+ in the cytosol. MAR02472 (EC 1.14.19.-), encoded by FADS2 or FADS1 or FADS3. Closed in the default model.
- (6Z,9Z,12Z,15Z)-octadecatetraenoyl-CoA + H+ + malonyl-CoA -> 3-keto-eicosa-8,11,14,17-all-cis-tetraenoyl-CoA + CO2 + CoA in the cytosol. MAR02475 (EC 2.3.1.199), encoded by ELOVL5 or ELOVL1 or ELOVL4 or ELOVL3 or ELOVL7 or ELOVL6 or ELOVL2. PMID 10970790, 10970790.
- 3-keto-eicosa-8,11,14,17-all-cis-tetraenoyl-CoA + H+ + NADPH -> 3(S)-hydroxy-all-cis-8,11,14,17-eicosatetraenoyl-CoA + NADP+ in the cytosol. MAR02478 (EC 1.1.1.330), encoded by HSD17B12. PMID 10970790, 10970790.
- 3(S)-hydroxy-all-cis-8,11,14,17-eicosatetraenoyl-CoA -> eicosa-(2E,8Z,11Z,14Z,17Z)-pentaenoyl-CoA + H2O in the cytosol. MAR02480 (EC 4.2.1.134), encoded by HACD3 or HIGD2A or HACD1 or HACD4 or HACD2. PMID 10970790, 10970790.
- eicosa-(2E,8Z,11Z,14Z,17Z)-pentaenoyl-CoA + H+ + NADPH -> (8Z,11Z,14Z,17Z)-eicosatetraenoyl-CoA + NADP+ in the cytosol. MAR02482 (EC 1.3.1.93), encoded by TECR or TECRL. PMID 10970790, 10970790.
- (8Z,11Z,14Z,17Z)-eicosatetraenoyl-CoA + H+ + NADPH + O2 -> (5Z,8Z,11Z,14Z,17Z)-eicosapentaenoyl-CoA + 2 H2O + NADP+ in the cytosol. MAR02484 (EC 1.14.19.-), encoded by FADS2 or FADS1 or FADS3. Closed in the default model.
- (5Z,8Z,11Z,14Z,17Z)-eicosapentaenoyl-CoA + H+ + malonyl-CoA -> 3-oxo-docosa-7,10,13,16,19-all-cis-pentaenoyl-CoA + CO2 + CoA in the cytosol. MAR02486 (EC 2.3.1.199), encoded by ELOVL5 or ELOVL1 or ELOVL4 or ELOVL3 or ELOVL7 or ELOVL6 or ELOVL2. PMID 10970790, 10970790.
- 3-oxo-docosa-7,10,13,16,19-all-cis-pentaenoyl-CoA + H+ + NADPH -> 3(S)-hydroxy-docosa-7,10,13,16,19-all-cis-pentaenoyl-CoA + NADP+ in the cytosol. MAR02489 (EC 1.1.1.330), encoded by HSD17B12. PMID 10970790, 10970790.
- 3(S)-hydroxy-docosa-7,10,13,16,19-all-cis-pentaenoyl-CoA -> 2-trans-7,10,13,16,19-all-cis-docosahexaenoyl-CoA + H2O in the cytosol. MAR02491 (EC 4.2.1.134), encoded by HACD3 or HIGD2A or HACD1 or HACD4 or HACD2. PMID 10970790, 10970790.
- 2-trans-7,10,13,16,19-all-cis-docosahexaenoyl-CoA + H+ + NADPH -> (7Z,10Z,13Z,16Z,19Z)-docosapentaenoyl-CoA + NADP+ in the cytosol. MAR02493 (EC 1.3.1.93), encoded by TECR or TECRL. PMID 10970790, 10970790.
- (7Z,10Z,13Z,16Z,19Z)-docosapentaenoyl-CoA + H+ + NADPH + O2 -> (4Z,7Z,10Z,13Z,16Z,19Z)-docosahexaenoyl-CoA + 2 H2O + NADP+ in the cytosol. MAR02495, no gene assigned. Closed in the default model.
- (7Z,10Z,13Z,16Z,19Z)-docosapentaenoyl-CoA + H+ + malonyl-CoA -> 3-oxo-tetracosa-9,12,15,18,21-all-cis-pentaenoyl-CoA + CO2 + CoA in the cytosol. MAR02497 (EC 2.3.1.199), encoded by ELOVL5 or ELOVL1 or ELOVL4 or ELOVL3 or ELOVL7 or ELOVL6 or ELOVL2. PMID 10970790, 10970790.
- 3-oxo-tetracosa-9,12,15,18,21-all-cis-pentaenoyl-CoA + H+ + NADPH -> 3(S)-hydroxy-tetracosa-9,12,15,18,21-all-cis-pentaenoyl-CoA + NADP+ in the cytosol. MAR02499 (EC 1.1.1.330), encoded by HSD17B12. PMID 10970790, 10970790.
- 3(S)-hydroxy-tetracosa-9,12,15,18,21-all-cis-pentaenoyl-CoA -> 2-trans-9,12,15,18,21-all-cis-tetracosahexaenoyl-CoA + H2O in the cytosol. MAR02501 (EC 4.2.1.134), encoded by HACD3 or HIGD2A or HACD1 or HACD4 or HACD2. PMID 10970790, 10970790.
- 2-trans-9,12,15,18,21-all-cis-tetracosahexaenoyl-CoA + H+ + NADPH -> (9Z,12Z,15Z,18Z,21Z)-tetracosapentaenoyl-CoA + NADP+ in the cytosol. MAR02503 (EC 1.3.1.93), encoded by TECR or TECRL. PMID 10970790, 10970790.
- (9Z,12Z,15Z,18Z,21Z)-tetracosapentaenoyl-CoA + H+ + NADH + O2 -> (6Z,9Z,12Z,15Z,18Z,21Z)-tetracosahexaenoyl-CoA + 2 H2O + NAD+ in the cytosol. MAR02505 (EC 1.14.19.3), encoded by FADS2 or FADS1 or FADS3. Closed in the default model.
- (8Z,11Z,14Z,17Z)-eicosatetraenoyl-CoA + H+ + malonyl-CoA -> 3-oxo-docosa-10,13,16,19-all-cis-tetraenoyl-CoA + CO2 + CoA in the cytosol. MAR02515 (EC 2.3.1.199), encoded by ELOVL5 or ELOVL1 or ELOVL4 or ELOVL3 or ELOVL7 or ELOVL6 or ELOVL2. PMID 10970790, 10970790.
- 3-oxo-docosa-10,13,16,19-all-cis-tetraenoyl-CoA + H+ + NADPH -> 3(S)-hydroxy-docosa-10,13,16,19-all-cis-tetraenoyl-CoA + NADP+ in the cytosol. MAR02516 (EC 1.1.1.330), encoded by HSD17B12. PMID 10970790, 10970790.
- 3(S)-hydroxy-docosa-10,13,16,19-all-cis-tetraenoyl-CoA -> H2O + trans,cis,cis,cis,cis-2,10,13,16,19-docosapentaenoyl-CoA in the cytosol. MAR02518 (EC 4.2.1.134), encoded by HACD3 or HIGD2A or HACD1 or HACD4 or HACD2. PMID 10970790, 10970790.
- H+ + NADPH + trans,cis,cis,cis,cis-2,10,13,16,19-docosapentaenoyl-CoA -> 10,13,16,19-docosatetraenoyl-CoA + NADP+ in the cytosol. MAR02520 (EC 1.3.1.93), encoded by TECR or TECRL. PMID 10970790, 10970790.
- 10,13,16,19-docosatetraenoyl-CoA + H+ + malonyl-CoA -> 3-oxo-tetracosa-12,15,18,21-all-cis-tetraenoyl-CoA + CO2 + CoA in the cytosol. MAR02522 (EC 2.3.1.199), encoded by ELOVL5 or ELOVL1 or ELOVL4 or ELOVL3 or ELOVL7 or ELOVL6 or ELOVL2. PMID 10970790, 10970790.
- 3-oxo-tetracosa-12,15,18,21-all-cis-tetraenoyl-CoA + H+ + NADPH -> 3(S)-hydroxy-tetracosa-12,15,18,21-all-cis-tetraenoyl-CoA + NADP+ in the cytosol. MAR02524 (EC 1.1.1.330), encoded by HSD17B12. PMID 10970790, 10970790.
- 3(S)-hydroxy-tetracosa-12,15,18,21-all-cis-tetraenoyl-CoA -> H2O + trans,cis,cis,cis,cis-2,12,15,18,21-tetracosapentaenoyl-CoA in the cytosol. MAR02526 (EC 4.2.1.134), encoded by HACD3 or HIGD2A or HACD1 or HACD4 or HACD2. PMID 10970790, 10970790.
- H+ + NADPH + trans,cis,cis,cis,cis-2,12,15,18,21-tetracosapentaenoyl-CoA -> 12,15,18,21-tetracosatetraenoyl-CoA + NADP+ in the cytosol. MAR02528 (EC 1.3.1.93), encoded by TECR or TECRL. PMID 10970790, 10970790.
- (6Z,9Z,12Z,15Z,18Z,21Z)-tetracosahexaenoyl-CoA + O2 -> delta2-THA-CoA + H2O2 in the peroxisome. MAR02510 (EC 1.3.3.6), encoded by ACOX3 or ACOX1. PMID 11734209, 11734209.
- delta2-THA-CoA + H2O -> 3-hydroxy-THA-CoA in the peroxisome. MAR02511 (EC 4.2.1.17), encoded by HADHA and EHHADH and ECI1 and ECI2. PMID 11734209, 11734209.
- 3-hydroxy-THA-CoA + NAD+ -> 3-keto-THA-CoA + H+ + NADH in the peroxisome. MAR02512 (EC 1.1.1.35, 1.1.1.211), encoded by ACAA1 and EHHADH and HSD17B4. PMID 11734209, 11734209.
- 3-keto-THA-CoA + CoA -> (4Z,7Z,10Z,13Z,16Z,19Z)-docosahexaenoyl-CoA + acetyl-CoA in the peroxisome. MAR02513 (EC 2.3.1.16), encoded by ACAA1 and MYO5B. PMID 11734209, 11734209.
- H+ + linolenoyl-CoA + malonyl-CoA -> 3-oxoeicosa-cis,cis,cis-11,14,17-trienoyl-CoA + CO2 + CoA in the cytosol. MAR02530 (EC 2.3.1.199), encoded by ELOVL5 or ELOVL1 or ELOVL4 or ELOVL3 or ELOVL7 or ELOVL6 or ELOVL2. PMID 10970790, 10970790.
- 3-oxoeicosa-cis,cis,cis-11,14,17-trienoyl-CoA + H+ + NADPH -> (3S)-hydroxy-eicosa-cis,cis,cis-11,14,17-trienoyl-CoA + NADP+ in the cytosol. MAR02533 (EC 1.1.1.330), encoded by HSD17B12. PMID 10970790, 10970790.
- (3S)-hydroxy-eicosa-cis,cis,cis-11,14,17-trienoyl-CoA -> H2O + trans,cis,cis,cis-2,11,14,17-eicosatetraenoyl-CoA in the cytosol. MAR02535 (EC 4.2.1.134), encoded by HACD3 or HIGD2A or HACD1 or HACD4 or HACD2. PMID 10970790, 10970790.
- H+ + NADPH + trans,cis,cis,cis-2,11,14,17-eicosatetraenoyl-CoA -> (11Z,14Z,17Z)-eicosatrienoyl-CoA + NADP+ in the cytosol. MAR02537 (EC 1.3.1.93), encoded by TECR or TECRL. PMID 10970790, 10970790.
- (11Z,14Z,17Z)-eicosatrienoyl-CoA + H+ + malonyl-CoA -> 3-oxo-docosa-13,16,19-all-cis-trienoyl-CoA + CO2 + CoA in the cytosol. MAR02540 (EC 2.3.1.199), encoded by ELOVL5 or ELOVL1 or ELOVL4 or ELOVL3 or ELOVL7 or ELOVL6 or ELOVL2. PMID 10970790, 10970790.
- 3-oxo-docosa-13,16,19-all-cis-trienoyl-CoA + H+ + NADPH -> 3(S)-hydroxy-docosa-13,16,19-all-cis-trienoyl-CoA + NADP+ in the cytosol. MAR02541 (EC 1.1.1.330), encoded by HSD17B12. PMID 10970790, 10970790.
- 3(S)-hydroxy-docosa-13,16,19-all-cis-trienoyl-CoA -> H2O + trans,cis,cis,cis-2,13,16,19-docosatetraenoyl-CoA in the cytosol. MAR02542 (EC 4.2.1.134), encoded by HACD3 or HIGD2A or HACD1 or HACD4 or HACD2. PMID 10970790, 10970790.
- H+ + NADPH + trans,cis,cis,cis-2,13,16,19-docosatetraenoyl-CoA -> 13,16,19-docosatrienoyl-CoA + NADP+ in the cytosol. MAR02543 (EC 1.3.1.93), encoded by TECR or TECRL. PMID 10970790, 10970790.
- EPA + O2 -> 5(S)-HpEPE in the cytosol. MAR02544 (EC 1.13.11.34), encoded by ALOX5. PMID 10617998.
- 5(S)-HEPE + H2O <-> 5(S)-HpEPE + 2 H+ in the cytosol. MAR02545, no gene assigned. PMID 6330066.
- 5(S)-HpEPE <-> H2O + leukotriene A5 in the cytosol. MAR02549, no gene assigned. PMID 8847485.
- H2O + leukotriene A5 -> 5,12-dihydroxy-(6E)-LTB5 in the cytosol. MAR02550, no gene assigned. PMID 8847485.
- H2O + leukotriene A5 <-> leukotriene B5 in the cytosol. MAR02551 (EC 3.3.2.6), encoded by LTA4H. PMID 6330066, 6096400.
- H+ + leukotriene B5 + NADPH + O2 -> 20-hydroxy-LTB5 + H2O + NADP+ in the cytosol. MAR02553 (EC 1.14.13.30), encoded by CYP4F11 or CYP4F22 or CYP4F2 or CYP4F8 or CYP4F3. PMID 8847485.
- GSH + leukotriene A5 <-> leukotriene C5 in the cytosol. MAR02552 (EC 4.4.1.20), encoded by LTC4S. PMID 6096400, 6330066.
- H2O + leukotriene C5 <-> glutamate + leukotriene D5 in the cytosol. MAR02556 (EC 2.3.2.2), encoded by GGT5 or GGT1 or GGTLC2 or GGT7 or GGT2P or GGT6 or GGTLC3. PMID 6096400, 6330066.
- 5(S)-HEPE + NADP+ <-> 5-oxo-EPE + H+ + NADPH in the cytosol. MAR02546 (EC 1.1.1.184), encoded by DHRS4 or CBR1 or CBR3. PMID 8847485.
- 5(S)-HEPE + NADP+ <-> 5-oxo-EPE + H+ + NADPH in the peroxisome. MAR02548 (EC 1.1.1.184), encoded by DHRS4 or CBR1 or CBR3. PMID 8847485.
- H+ + leukotriene B5 + NADPH + O2 -> 20-hydroxy-LTB5 + H2O + NADP+ in the endoplasmic reticulum. MAR02555 (EC 1.14.13.30), encoded by CYP4F11 or CYP4F22 or CYP4F2 or CYP4F8 or CYP4F3. PMID 8847485.
- EPA + O2 -> 15(R)-HpEPE in the cytosol. MAR02557 (EC 1.14.99.1), encoded by PTGS2 or PTGS1. PMID 11034610.
- 15(R)-HpEPE -> 15(S)-HpEPE in the cytosol. MAR02558, no gene assigned. Closed in the default model.
- 15(R)-HEPE + H2O <-> 15(R)-HpEPE + 2 H+ in the cytosol. MAR02560, no gene assigned.
- 15(S)-HEPE + H2O -> 15(S)-HpEPE + 2 H+ in the cytosol. MAR02559, no gene assigned. PMID 11034610. Closed in the default model.
- 15(R)-HEPE + O2 -> 5(S),6(S)-epoxy-15(R)-HEPE + H2O in the cytosol. MAR02561 (EC 1.13.11.34), encoded by ALOX5.
- 5(S),6(S)-epoxy-15(R)-HEPE + H2O -> 15-epi-lipoxin B5 in the cytosol. MAR02562 (EC 3.3.2.9, 3.3.2.10), encoded by EPHX2 or EPHX1. PMID 11034610.
- 5(S),6(S)-epoxy-15(R)-HEPE + H2O -> 15-epi-lipoxin A5 in the cytosol. MAR02563 (EC 3.3.2.9, 3.3.2.10), encoded by EPHX2 or EPHX1. PMID 11034610.
- EPA + O2 -> 5(S)-HpEPE in the nucleus. MAR02565 (EC 1.13.11.34), encoded by ALOX5. PMID 10617998.
- EPA + O2 -> 15(R)-HpEPE in the nucleus. MAR02566 (EC 1.14.99.1), encoded by PTGS2 or PTGS1. PMID 11034610.
- 15(R)-HEPE + H2O <-> 15(R)-HpEPE + 2 H+ in the nucleus. MAR02567, no gene assigned.
- 15(R)-HEPE + O2 -> 5(S),6(S)-epoxy-15(R)-HEPE + H2O in the nucleus. MAR02568 (EC 1.13.11.34), encoded by ALOX5. PMID 11034610.
- EPA + O2 -> 15(R)-HpEPE in the endoplasmic reticulum. MAR02570 (EC 1.14.99.1), encoded by PTGS2 or PTGS1. PMID 11034610.
- 15(R)-HEPE + H2O <-> 15(R)-HpEPE + 2 H+ in the endoplasmic reticulum. MAR02571, no gene assigned.
- 15(R)-HEPE + O2 -> 5(S),6(S)-epoxy-15(R)-HEPE + H2O in the endoplasmic reticulum. MAR02572 (EC 1.13.11.34), encoded by ALOX5. PMID 11034610.
- 5(S),6(S)-epoxy-15(R)-HEPE + H2O -> 15-epi-lipoxin A5 in the endoplasmic reticulum. MAR02573 (EC 3.3.2.9, 3.3.2.10), encoded by EPHX2 or EPHX1. PMID 11034610.
- 5(S),6(S)-epoxy-15(R)-HEPE + H2O -> 15-epi-lipoxin B5 in the endoplasmic reticulum. MAR02574 (EC 3.3.2.9, 3.3.2.10), encoded by EPHX2 or EPHX1. PMID 11034610.
- EPA + O2 -> 15(R)-HpEPE in the peroxisome. MAR02576 (EC 1.14.99.1), encoded by PTGS2 or PTGS1. PMID 11034610.
- 15(R)-HEPE + H2O <-> 15(R)-HpEPE + 2 H+ in the peroxisome. MAR02577, no gene assigned.
- 15(R)-HEPE + O2 -> 5(S),6(S)-epoxy-15(R)-HEPE + H2O in the peroxisome. MAR02578 (EC 1.13.11.34), encoded by ALOX5.
- 5(S),6(S)-epoxy-15(R)-HEPE + H2O -> 15-epi-lipoxin A5 in the peroxisome. MAR02579 (EC 3.3.2.9, 3.3.2.10), encoded by EPHX2 or EPHX1. PMID 11034610.
- 5(S),6(S)-epoxy-15(R)-HEPE + H2O -> 15-epi-lipoxin B5 in the peroxisome. MAR02580 (EC 3.3.2.9, 3.3.2.10), encoded by EPHX2 or EPHX1. PMID 11034610.
- EPA + H+ + NADPH + 2 O2 -> H2O + NADP+ + PGH3 in the cytosol. MAR02581 (EC 1.14.99.1), encoded by PTGS2 or PTGS1 or TBCB. Closed in the default model.
- PGH3 -> prostaglandin E3 in the cytosol. MAR02583 (EC 5.3.99.3), encoded by PTGES3 or PTGES2 or PTGES. PMID 12234478. Closed in the default model.
- EPA + H+ + NADPH + 2 O2 -> H2O + NADP+ + PGH3 in the nucleus. MAR02582 (EC 1.14.99.1), encoded by PTGS2 or PTGS1 or TBCB. Closed in the default model.
- PGH3 -> prostaglandin E3 in the nucleus. MAR02584 (EC 5.3.99.3), encoded by PTGES3 or PTGES2 or PTGES. PMID 12234478. Closed in the default model.
- (18R)-HEPE + O2 -> 5,6-epoxy,(18R)-HEPE + H2O in the cytosol. MAR02586 (EC 1.13.11.34), encoded by ALOX5.
- 5,12,18R-TriHEPE <-> 5,6-epoxy,(18R)-HEPE + H2O in the cytosol. MAR02587, no gene assigned. PMID 11034610.
- (18R)-hydroxy-(5Z,8Z,11Z,14Z,16E)-eicosapentaenoic acid + O2 <-> 5,6-epoxy,(18R)-HEPE + H2O in the cytosol. MAR02588 (EC 1.13.11.34), encoded by ALOX5. PMID 11034610.

Genes: FADS2, FADS1, FADS3, ELOVL5, ELOVL1, ELOVL4, ELOVL3, ELOVL7, ELOVL6, ELOVL2, HSD17B12, HACD3, HIGD2A, HACD1, HACD4, HACD2, TECR, TECRL, ACOX3, ACOX1, HADHA, EHHADH, ECI1, ECI2, ACAA1, HSD17B4, MYO5B, ALOX5, DHRS4, CBR1, CBR3, LTA4H, LTC4S, CYP4F11, CYP4F22, CYP4F2, CYP4F8, CYP4F3, GGT5, GGT1, GGTLC2, GGT7, GGT2P, GGT6, GGTLC3, PTGS2, PTGS1, EPHX2, EPHX1, TBCB, PTGES3, PTGES2, PTGES

Subsystem: Omega-3 fatty acid metabolism